No description (dengxiao01/model_contorl): Cofactor and Prosthetic Group Biosynthesis
Organism: Enterococcus faecalis V583
15 reactions and 15 genes.
The model file names no subsystems; reactions are grouped by the subsystem or pathway that their identifiers have in BiGG, VMH, KEGG or MetaCyc, so a group may be only a fragment of its pathway.

1. mnxr100450, EC 6.3.2.3
   H(+) + ADP + glutathione + phosphate <-> glycine + ATP + L-gamma-glutamyl-L-cysteine  (generic compartment 1)
   Genes: gshAB;gshF;EF_3089
   Rhea 13557, 13558; KEGG R00497; MetaNetX MNXR100450

2. mnxr100611, EC 2.7.1.50
   H(+) + ADP + 4-methyl-5-(2-phosphooxyethyl)-thiazole <-> ATP + 5-(2-hydroxyethyl)-4-methylthiazole  (generic compartment 1)
   Genes: thiM;EF_2777
   Rhea 24212, 24213; KEGG R04448; MetaNetX MNXR100611

3. mnxr101882, EC 2.7.1.23
   H(+) + ADP + NADP(+) <-> ATP + NAD(+)  (generic compartment 1)
   Genes: nadK;EF_2670
   Rhea 18629, 18630; KEGG R00104; MetaNetX MNXR101882

4. mnxr145761, EC 3.2.2.5, 3.2.2.6, 3.5.1.-
   ADP-ribose + nicotinamide <-> H(+) + NAD(+) + H2O  (generic compartment 1)
   Genes: tcpF;EF_1959
   Rhea 16301, 16302; KEGG R00102; MetaNetX MNXR145761

5. mnxr188487, EC 6.3.1.5, 6.3.5.1
   deamido-NAD(+) + ATP + NH4(+) <-> diphosphate + H(+) + AMP + NAD(+)  (generic compartment 1)
   Genes: nadE;EF_2625
   Rhea 21188, 21189; KEGG R00189; MetaNetX MNXR188487

6. mnxr103050, EC 2.7.1.33
   H(+) + ADP + (R)-4'-phosphopantothenate <-> ATP + (R)-pantothenate  (generic compartment 1)
   Genes: coaA;EF_0168
   Rhea 16373, 16374; KEGG R03018; MetaNetX MNXR103050

7. mnxr102345, EC 6.3.2.1
   diphosphate + H(+) + AMP + (R)-pantothenate <-> beta-alanine + ATP + (R)-pantoate  (generic compartment 1)
   Genes: panC;EF_1859
   Rhea 10912, 10913; KEGG R02473; MetaNetX MNXR102345

8. mnxr96077, EC 4.1.1.11, 4.1.1.15
   L-aspartate + H(+) <-> CO2 + beta-alanine  (generic compartment 1)
   Genes: panD;EF_1858
   Rhea 19497, 19498; KEGG R00489; MetaNetX MNXR96077

9. mnxr146404, EC 2.2.1.9
   CO2 + 5-enolpyruvoyl-6-hydroxy-2-succinyl-cyclohex-3-ene-1-carboxylate <-> H(+) + 2-oxoglutarate + isochorismate  (generic compartment 1)
   Genes: menD;EF_0448
   Rhea 25593, 25594; KEGG R08165; MetaNetX MNXR146404

10. mnxr146487, EC 6.2.1.26
   diphosphate + 2-succinylbenzoyl-CoA + AMP <-> 2-succinylbenzoate + ATP + CoA  (generic compartment 1)
   Genes: menE;EF_0446
   Rhea 17009, 17010; KEGG R04030; MetaNetX MNXR146487

11. mnxr153163, EC 2.7.1.148
   4-CDP-2-C-methyl-D-erythritol 2-phosphate + H(+) + ADP <-> ATP + 4-CDP-2-C-methyl-D-erythritol  (generic compartment 1)
   Genes: ispE;EF_0051
   Rhea 18437, 18438; KEGG R05634; MetaNetX MNXR153163

12. mnxr188445, EC 2.1.2.11
   (6R)-5,10-methylene-5,6,7,8-tetrahydrofolate + 3-methyl-2-oxobutanoate + H2O <-> (6S)-5,6,7,8-tetrahydrofolate + 2-dehydropantoate  (generic compartment 1)
   Genes: panB;EF_1860
   Rhea 11824, 11825; KEGG R01226; MetaNetX MNXR188445

13. mnxr188922, EC 2.5.1.3
   4-amino-2-methyl-5-(diphosphooxymethyl)pyrimidine + H(+) + 4-methyl-5-(2-phosphooxyethyl)-thiazole <-> diphosphate + thiamine phosphate  (generic compartment 1)
   Genes: thiE;EF_2776
   Rhea 22328, 22329; KEGG R03223; MetaNetX MNXR188922

14. mnxr189646, EC 3.5.4.16
   GTP + H2O <-> H(+) + 7,8-dihydroneopterin 3'-triphosphate + formate  (generic compartment 1)
   Genes: folE;EF_3267
   Rhea 17473, 17474; KEGG R00424; MetaNetX MNXR189646

15. mnxr190944, EC 2.7.1.24
   3'-dephospho-CoA + ATP <-> H(+) + ADP + CoA  (generic compartment 1)
   Genes: coaE;EF_0880
   Rhea 18245, 18246; KEGG R00130; MetaNetX MNXR190944